One subsystem of 144 (SBRG/bigg_models), a genome-scale metabolic model of an organism or community that the file does not name: 246 reactions and 24 genes (part 2 of 2).

reaction | equation | compartment | EC | gene rule | PMID
2-acyl-glycerophospho-glycerol acyltransferase (n-C18:1) | octadecenoate (n-C18:1) + ATP + 2-Acyl-sn-glycero-3-phosphoglycerol (n-C18:1) -> Diphosphate + AMP + Phosphatidylglycerol (dioctadec-11-enoyl, n-C18:1) | cytosol | - | ECS88_3131 | -
Aldose reductase (acetol) | H+ + NADH + Acetol -> (R)-Propane-1,2-diol + NAD+ | cytosol | - | ECS88_4401 | -
Glycerophosphodiester phosphodiesterase (Glycerophosphocholine) | H2O + sn-Glycero-3-phosphocholine -> H+ + Choline + Glycerol 3-phosphate | cytosol | 3.1.4.2, 3.1.4.46 | ECS88_3846 | -
Glycerophosphodiester phosphodiesterase (Glycerophosphocholine) | H2O + sn-Glycero-3-phosphocholine -> H+ + Glycerol 3-phosphate + Choline | periplasm | 3.1.4.2, 3.1.4.46 | ECS88_2386 | -
Glycerophosphodiester phosphodiesterase (Glycerophosphoserine) | H2O + Glycerophosphoserine -> H+ + L-Serine + Glycerol 3-phosphate | cytosol | 3.1.4.46 | ECS88_3846 | -
Glycerophosphodiester phosphodiesterase (Glycerophosphoserine) | Glycerophosphoserine + H2O -> H+ + L-Serine + Glycerol 3-phosphate | periplasm | 3.1.4.46 | ECS88_2386 | -
Glycerophosphodiester phosphodiesterase (Glycerophosphoinositol) | H2O + sn-Glycero-3-phospho-1-inositol -> Glycerol 3-phosphate + H+ + myo-Inositol | cytosol | 3.1.4.44 | ECS88_3846 | -
Glycerophosphodiester phosphodiesterase (Glycerophosphoinositol) | sn-Glycero-3-phospho-1-inositol + H2O -> H+ + myo-Inositol + Glycerol 3-phosphate | periplasm | 3.1.4.44 | ECS88_2386 | -
Lysophospholipase L2 (2-acylglycerophosphotidate, n-C12:0) | H2O + 2-dodecanoyl-sn-glycerol 3-phosphate -> Glycerol 3-phosphate + 2 H+ + Dodecanoate (n-C12:0) | cytosol | 3.1.1.5 | ECS88_4253 | -
Lysophospholipase L2 (2-acylglycerophosphotidate, n-C14:0) | H2O + 2-tetradecanoyl-sn-glycerol 3-phosphate -> 2 H+ + tetradecanoate (n-C14:0) + Glycerol 3-phosphate | cytosol | 3.1.1.5 | ECS88_4253 | -
Lysophospholipase L2 (2-acylglycerophosphotidate, n-C14:1) | H2O + 2-tetradec-7-enoyl-sn-glycerol 3-phosphate -> 2 H+ + Glycerol 3-phosphate + tetradecenoate (n-C14:1) | cytosol | 3.1.1.5 | ECS88_4253 | -
Lysophospholipase L2 (2-acylglycerophosphotidate, n-C16:0) | H2O + 2-hexadecanoyl-sn-glycerol 3-phosphate -> 2 H+ + Glycerol 3-phosphate + Hexadecanoate (n-C16:0) | cytosol | 3.1.1.5 | ECS88_4253 | -
Lysophospholipase L2 (2-acylglycerophosphotidate, n-C16:1) | 2-hexadec-9-enoyl-sn-glycerol 3-phosphate + H2O -> 2 H+ + Glycerol 3-phosphate + Hexadecenoate (n-C16:1) | cytosol | - | ECS88_4253 | -
Lysophospholipase L2 (2-acylglycerophosphotidate, n-C18:0) | H2O + 2-octadecanoyl-sn-glycerol 3-phosphate -> octadecanoate (n-C18:0) + 2 H+ + Glycerol 3-phosphate | cytosol | 3.1.1.5 | ECS88_4253 | -
Lysophospholipase L2 (2-acylglycerophosphotidate, n-C18:1) | H2O + 2-octadec-11-enoyl-sn-glycerol 3-phosphate -> 2 H+ + octadecenoate (n-C18:1) + Glycerol 3-phosphate | cytosol | - | ECS88_4253 | -
Lysophospholipase L2 (2-acylglycerophosphoethanolamine, n-C12:0) | H2O + 2-Acyl-sn-glycero-3-phosphoethanolamine (n-C12:0) -> H+ + sn-Glycero-3-phosphoethanolamine + Dodecanoate (n-C12:0) | cytosol | - | ECS88_4253 | -
Lysophospholipase L2 (2-acylglycerophosphoethanolamine, n-C14:0) | H2O + 2-Acyl-sn-glycero-3-phosphoethanolamine (n-C14:0) -> H+ + tetradecanoate (n-C14:0) + sn-Glycero-3-phosphoethanolamine | cytosol | - | ECS88_4253 | -
Lysophospholipase L2 (2-acylglycerophosphoethanolamine, n-C14:1) | H2O + 2-Acyl-sn-glycero-3-phosphoethanolamine (n-C14:1) -> H+ + sn-Glycero-3-phosphoethanolamine + tetradecenoate (n-C14:1) | cytosol | - | ECS88_4253 | -
Lysophospholipase L2 (2-acylglycerophosphoethanolamine, n-C16:0) | H2O + 2-Acyl-sn-glycero-3-phosphoethanolamine (n-C16:0) -> H+ + sn-Glycero-3-phosphoethanolamine + Hexadecanoate (n-C16:0) | cytosol | 3.1.1.5 | ECS88_4253 | -
Lysophospholipase L2 (2-acylglycerophosphoethanolamine, n-C16:1) | H2O + 2-Acyl-sn-glycero-3-phosphoethanolamine (n-C16:1) -> H+ + sn-Glycero-3-phosphoethanolamine + Hexadecenoate (n-C16:1) | cytosol | - | ECS88_4253 | -
Lysophospholipase L2 (2-acylglycerophosphoethanolamine, n-C18:0) | H2O + 2-Acyl-sn-glycero-3-phosphoethanolamine (n-C18:0) -> H+ + sn-Glycero-3-phosphoethanolamine + octadecanoate (n-C18:0) | cytosol | 3.1.1.5 | ECS88_4253 | -
Lysophospholipase L2 (2-acylglycerophosphoethanolamine, n-C18:1) | H2O + 2-Acyl-sn-glycero-3-phosphoethanolamine (n-C18:1) -> H+ + sn-Glycero-3-phosphoethanolamine + octadecenoate (n-C18:1) | cytosol | - | ECS88_4253 | -
Lysophospholipase L2 (2-acylglycerophosphoglycerol, n-C12:0) | H2O + 2-Acyl-sn-glycero-3-phosphoglycerol (n-C12:0) -> H+ + Dodecanoate (n-C12:0) + Glycerophosphoglycerol | cytosol | - | ECS88_4253 | -
Lysophospholipase L2 (2-acylglycerophosphoglycerol, n-C14:0) | 2-Acyl-sn-glycero-3-phosphoglycerol (n-C14:0) + H2O -> tetradecanoate (n-C14:0) + H+ + Glycerophosphoglycerol | cytosol | - | ECS88_4253 | -
Lysophospholipase L2 (2-acylglycerophosphoglycerol, n-C14:1) | H2O + 2-Acyl-sn-glycero-3-phosphoglycerol (n-C14:1) -> H+ + tetradecenoate (n-C14:1) + Glycerophosphoglycerol | cytosol | - | ECS88_4253 | -
Lysophospholipase L2 (2-acylglycerophosphoglycerol, n-C16:0) | H2O + 2-Acyl-sn-glycero-3-phosphoglycerol (n-C16:0) -> H+ + Hexadecanoate (n-C16:0) + Glycerophosphoglycerol | cytosol | - | ECS88_4253 | -
Lysophospholipase L2 (2-acylglycerophosphoglycerol, n-C16:1) | 2-Acyl-sn-glycero-3-phosphoglycerol (n-C16:1) + H2O -> H+ + Hexadecenoate (n-C16:1) + Glycerophosphoglycerol | cytosol | - | ECS88_4253 | -
Lysophospholipase L2 (2-acylglycerophosphoglycerol, n-C18:0) | H2O + 2-Acyl-sn-glycero-3-phosphoglycerol (n-C18:0) -> H+ + octadecanoate (n-C18:0) + Glycerophosphoglycerol | cytosol | - | ECS88_4253 | -
Lysophospholipase L2 (2-acylglycerophosphoglycerol, n-C18:1) | H2O + 2-Acyl-sn-glycero-3-phosphoglycerol (n-C18:1) -> H+ + octadecenoate (n-C18:1) + Glycerophosphoglycerol | cytosol | - | ECS88_4253 | -
Phosphatidylglycerol phosphate phosphatase (periplasm, n-C14:0) | H2O + Phosphatidylglycerophosphate (didodecanoyl, n-C12:0) -> Phosphate + Phosphatidylglycerol (didodecanoyl, n-C12:0) | periplasm | 3.1.3.27 | ECS88_0413 or ECS88_1418 | -
Cardiolipin synthase (periplasmic, n-C12:0) | 2 Phosphatidylglycerol (didodecanoyl, n-C12:0) <-> cardiolipin (tetradodecanoyl, n-C12:0) + Glycerol | periplasm | - | ECS88_0807 or ECS88_1317 | -
Cardiolipin hydrolase (periplasm, n-C12:0) | cardiolipin (tetradodecanoyl, n-C12:0) + H2O -> Phosphatidylglycerol (didodecanoyl, n-C12:0) + H+ + 1,2-didodecanoyl-sn-glycerol 3-phosphate | periplasm | - | - | -
Phosphatidate phosphatase (periplasmic, n-C12:0) | 1,2-didodecanoyl-sn-glycerol 3-phosphate + H2O -> Phosphate + 1,2-Diacyl-sn-glycerol (didodecanoyl, n-C12:0) | periplasm | - | ECS88_1418 | -
Phospholipase A1 (phosphatidate, n-C12:0) (periplasm) | 1,2-didodecanoyl-sn-glycerol 3-phosphate + H2O -> Dodecanoate (n-C12:0) + 2-dodecanoyl-sn-glycerol 3-phosphate | periplasm | 3.1.1.32 | ECS88_4247 | -
Phospholipase A2 (phosphatidate, n-C12:0) (periplasm) | 1,2-didodecanoyl-sn-glycerol 3-phosphate + H2O -> 1-dodecanoyl-sn-glycerol 3-phosphate + Dodecanoate (n-C12:0) + H+ | periplasm | 3.1.1.4 | ECS88_4247 | -
Lysophospholipase L1 (2-acylglycerophosphotidate, n-C12:0) (periplasm) | 1-dodecanoyl-sn-glycerol 3-phosphate + H2O -> Dodecanoate (n-C12:0) + H+ + Glycerol 3-phosphate | periplasm | 3.1.1.5 | ECS88_0499 | -
Phospholipase A1 (phosphatidylglycerol, n-C12:0) (periplasm) | H2O + Phosphatidylglycerol (didodecanoyl, n-C12:0) -> H+ + 2-Acyl-sn-glycero-3-phosphoglycerol (n-C12:0) + Dodecanoate (n-C12:0) | periplasm | - | ECS88_4247 | -
Phospholipase A2 (phosphatidylglycerol, n-C12:0) (periplasm) | H2O + Phosphatidylglycerol (didodecanoyl, n-C12:0) -> H+ + Dodecanoate (n-C12:0) + 1-Acyl-sn-glycero-3-phosphoglycerol (n-C12:0) | periplasm | - | ECS88_4247 | -
Lysophospholipase L1 (2-acylglycerophosphoglycerol, n-C12:0) (periplasm) | H2O + 1-Acyl-sn-glycero-3-phosphoglycerol (n-C12:0) -> H+ + Dodecanoate (n-C12:0) + Glycerophosphoglycerol | periplasm | - | ECS88_0499 | -
Glycerophosphodiester phosphodiesterase (Glycerophosphoglycerol) | Glycerophosphoglycerol + H2O -> H+ + Glycerol + Glycerol 3-phosphate | periplasm | 3.1.4.46 | ECS88_2386 | -
Cardiolipin synthase (periplasmic, n-C14:0) | 2 Phosphatidylglycerol (ditetradecanoyl, n-C14:0) <-> Glycerol + cardiolipin (tetratetradecanoyl, n-C14:0) | periplasm | - | ECS88_1317 or ECS88_0807 | -
Cardiolipin hydrolase (periplasm, n-C14:0) | cardiolipin (tetratetradecanoyl, n-C14:0) + H2O -> H+ + Phosphatidylglycerol (ditetradecanoyl, n-C14:0) + 1,2-ditetradecanoyl-sn-glycerol 3-phosphate | periplasm | - | - | -
Phosphatidate phosphatase (periplasmic, n-C14:0) | H2O + 1,2-ditetradecanoyl-sn-glycerol 3-phosphate -> 1,2-Diacyl-sn-glycerol (ditetradecanoyl, n-C14:0) + Phosphate | periplasm | - | ECS88_1418 | -
Phospholipase A1 (phosphatidate, n-C14:0) (periplasm) | H2O + 1,2-ditetradecanoyl-sn-glycerol 3-phosphate -> tetradecanoate (n-C14:0) + 2-tetradecanoyl-sn-glycerol 3-phosphate | periplasm | 3.1.1.32 | ECS88_4247 | -
Phospholipase A2 (phosphatidate, n-C14:0) (periplasm) | H2O + 1,2-ditetradecanoyl-sn-glycerol 3-phosphate -> H+ + 1-tetradecanoyl-sn-glycerol 3-phosphate + tetradecanoate (n-C14:0) | periplasm | 3.1.1.4 | ECS88_4247 | -
Lysophospholipase L1 (2-acylglycerophosphotidate, n-C14:0) (periplasm) | H2O + 1-tetradecanoyl-sn-glycerol 3-phosphate -> H+ + tetradecanoate (n-C14:0) + Glycerol 3-phosphate | periplasm | 3.1.1.5 | ECS88_0499 | -
Phospholipase A1 (phosphatidylglycerol, n-C14:0) (periplasm) | H2O + Phosphatidylglycerol (ditetradecanoyl, n-C14:0) -> H+ + 2-Acyl-sn-glycero-3-phosphoglycerol (n-C14:0) + tetradecanoate (n-C14:0) | periplasm | - | ECS88_4247 | -
Phospholipase A2 (phosphatidylglycerol, n-C14:0) (periplasm) | Phosphatidylglycerol (ditetradecanoyl, n-C14:0) + H2O -> H+ + tetradecanoate (n-C14:0) + 1-Acyl-sn-glycero-3-phosphoglycerol (n-C14:0) | periplasm | - | ECS88_4247 | -
Lysophospholipase L1 (2-acylglycerophosphoglycerol, n-C14:0) (periplasm) | H2O + 1-Acyl-sn-glycero-3-phosphoglycerol (n-C14:0) -> H+ + Glycerophosphoglycerol + tetradecanoate (n-C14:0) | periplasm | - | ECS88_0499 | -
Cardiolipin synthase (periplasmic, n-C14:1) | 2 Phosphatidylglycerol (ditetradec-7-enoyl, n-C14:1) <-> cardiolipin (tetratetradec-7-enoyl, n-C14:1) + Glycerol | periplasm | - | ECS88_0807 or ECS88_1317 | -
Cardiolipin hydrolase (periplasm, n-C14:1) | H2O + cardiolipin (tetratetradec-7-enoyl, n-C14:1) -> Phosphatidylglycerol (ditetradec-7-enoyl, n-C14:1) + 1,2-ditetradec-7-enoyl-sn-glycerol 3-phosphate + H+ | periplasm | - | - | -
Phosphatidate phosphatase (periplasmic, n-C14:1) | H2O + 1,2-ditetradec-7-enoyl-sn-glycerol 3-phosphate -> Phosphate + 1,2-Diacyl-sn-glycerol (ditetradec-7-enoyl, n-C14:1) | periplasm | - | ECS88_1418 | -
Phospholipase A1 (phosphatidate, n-C14:1) (periplasm) | H2O + 1,2-ditetradec-7-enoyl-sn-glycerol 3-phosphate -> 2-tetradec-7-enoyl-sn-glycerol 3-phosphate + tetradecenoate (n-C14:1) | periplasm | 3.1.1.32 | ECS88_4247 | -
Phospholipase A2 (phosphatidate, n-C14:1) (periplasm) | H2O + 1,2-ditetradec-7-enoyl-sn-glycerol 3-phosphate -> H+ + 1-tetradec-7-enoyl-sn-glycerol 3-phosphate + tetradecenoate (n-C14:1) | periplasm | 3.1.1.4 | ECS88_4247 | -
Lysophospholipase L1 (2-acylglycerophosphotidate, n-C14:1) (periplasm) | 1-tetradec-7-enoyl-sn-glycerol 3-phosphate + H2O -> H+ + Glycerol 3-phosphate + tetradecenoate (n-C14:1) | periplasm | 3.1.1.5 | ECS88_0499 | -
Phospholipase A1 (phosphatidylglycerol, n-C14:1) (periplasm) | H2O + Phosphatidylglycerol (ditetradec-7-enoyl, n-C14:1) -> H+ + 2-Acyl-sn-glycero-3-phosphoglycerol (n-C14:1) + tetradecenoate (n-C14:1) | periplasm | - | ECS88_4247 | -
Phospholipase A2 (phosphatidylglycerol, n-C14:1) (periplasm) | H2O + Phosphatidylglycerol (ditetradec-7-enoyl, n-C14:1) -> H+ + 1-Acyl-sn-glycero-3-phosphoglycerol (n-C14:1) + tetradecenoate (n-C14:1) | periplasm | - | ECS88_4247 | -
Lysophospholipase L1 (2-acylglycerophosphoglycerol, n-C14:1) (periplasm) | H2O + 1-Acyl-sn-glycero-3-phosphoglycerol (n-C14:1) -> H+ + Glycerophosphoglycerol + tetradecenoate (n-C14:1) | periplasm | - | ECS88_0499 | -
Cardiolipin synthase (periplasmic, n-C16:0) | 2 Phosphatidylglycerol (dihexadecanoyl, n-C16:0) <-> Glycerol + cardiolipin (tetrahexadecanoyl, n-C16:0) | periplasm | - | ECS88_0807 or ECS88_1317 | -
Cardiolipin hydrolase (periplasm, n-C16:0) | cardiolipin (tetrahexadecanoyl, n-C16:0) + H2O -> 1,2-dihexadecanoyl-sn-glycerol 3-phosphate + Phosphatidylglycerol (dihexadecanoyl, n-C16:0) + H+ | periplasm | - | - | -
Phosphatidate phosphatase (periplasmic, n-C16:0) | H2O + 1,2-dihexadecanoyl-sn-glycerol 3-phosphate -> 1,2-Diacyl-sn-glycerol (dihexadecanoyl, n-C16:0) + Phosphate | periplasm | 3.1.3.4 | ECS88_1418 | -
Phospholipase A1 (phosphatidate, n-C16:0) (periplasm) | H2O + 1,2-dihexadecanoyl-sn-glycerol 3-phosphate -> 2-hexadecanoyl-sn-glycerol 3-phosphate + Hexadecanoate (n-C16:0) | periplasm | 3.1.1.32 | ECS88_4247 | -
Phospholipase A2 (phosphatidate, n-C16:0) (periplasm) | H2O + 1,2-dihexadecanoyl-sn-glycerol 3-phosphate -> H+ + Hexadecanoate (n-C16:0) + 1-hexadecanoyl-sn-glycerol 3-phosphate | periplasm | 3.1.1.4 | ECS88_4247 | -
Lysophospholipase L1 (2-acylglycerophosphotidate, n-C16:0) (periplasm) | H2O + 1-hexadecanoyl-sn-glycerol 3-phosphate -> H+ + Glycerol 3-phosphate + Hexadecanoate (n-C16:0) | periplasm | 3.1.1.5 | ECS88_0499 | -
Phospholipase A1 (phosphatidylglycerol, n-C16:0) (periplasm) | H2O + Phosphatidylglycerol (dihexadecanoyl, n-C16:0) -> H+ + Hexadecanoate (n-C16:0) + 2-Acyl-sn-glycero-3-phosphoglycerol (n-C16:0) | periplasm | - | ECS88_4247 | -
Phospholipase A2 (phosphatidylglycerol, n-C16:0) (periplasm) | H2O + Phosphatidylglycerol (dihexadecanoyl, n-C16:0) -> H+ + Hexadecanoate (n-C16:0) + 1-Acyl-sn-glycero-3-phosphoglycerol (n-C16:0) | periplasm | - | ECS88_4247 | -
Lysophospholipase L1 (2-acylglycerophosphoglycerol, n-C16:0) (periplasm) | H2O + 1-Acyl-sn-glycero-3-phosphoglycerol (n-C16:0) -> H+ + Hexadecanoate (n-C16:0) + Glycerophosphoglycerol | periplasm | - | ECS88_0499 | -
Cardiolipin synthase (periplasmic, n-C16:1) | 2 Phosphatidylglycerol (dihexadec-9-enoyl, n-C16:1) <-> cardiolipin (tetrahexadec-9-enoyl, n-C16:1) + Glycerol | periplasm | - | ECS88_1317 or ECS88_0807 | -
Cardiolipin hydrolase (periplasm, n-C16:1) | H2O + cardiolipin (tetrahexadec-9-enoyl, n-C16:1) -> H+ + 1,2-dihexadec-9-enoyl-sn-glycerol 3-phosphate + Phosphatidylglycerol (dihexadec-9-enoyl, n-C16:1) | periplasm | - | - | -
Phosphatidate phosphatase (periplasmic, n-C16:1) | H2O + 1,2-dihexadec-9-enoyl-sn-glycerol 3-phosphate -> Phosphate + 1,2-Diacyl-sn-glycerol (dihexadec-9-enoyl, n-C16:1) | periplasm | - | ECS88_1418 | -
Phospholipase A1 (phosphatidate, n-C16:1) (periplasm) | 1,2-dihexadec-9-enoyl-sn-glycerol 3-phosphate + H2O -> Hexadecenoate (n-C16:1) + 2-hexadec-9-enoyl-sn-glycerol 3-phosphate | periplasm | - | ECS88_4247 | -
Phospholipase A2 (phosphatidate, n-C16:1) (periplasm) | H2O + 1,2-dihexadec-9-enoyl-sn-glycerol 3-phosphate -> H+ + Hexadecenoate (n-C16:1) + 1-hexadec-9-enoyl-sn-glycerol 3-phosphate | periplasm | - | ECS88_4247 | -
Lysophospholipase L1 (2-acylglycerophosphotidate, n-C16:1) (periplasm) | 1-hexadec-9-enoyl-sn-glycerol 3-phosphate + H2O -> Hexadecenoate (n-C16:1) + H+ + Glycerol 3-phosphate | periplasm | - | ECS88_0499 | -
Phospholipase A1 (phosphatidylglycerol, n-C16:1) (periplasm) | H2O + Phosphatidylglycerol (dihexadec-9-enoyl, n-C16:1) -> Hexadecenoate (n-C16:1) + 2-Acyl-sn-glycero-3-phosphoglycerol (n-C16:1) + H+ | periplasm | - | ECS88_4247 | -
Phospholipase A2 (phosphatidylglycerol, n-C16:1) (periplasm) | H2O + Phosphatidylglycerol (dihexadec-9-enoyl, n-C16:1) -> H+ + Hexadecenoate (n-C16:1) + 1-Acyl-sn-glycero-3-phosphoglycerol (n-C16:1) | periplasm | - | ECS88_4247 | -
Lysophospholipase L1 (2-acylglycerophosphoglycerol, n-C16:1) (periplasm) | H2O + 1-Acyl-sn-glycero-3-phosphoglycerol (n-C16:1) -> H+ + Hexadecenoate (n-C16:1) + Glycerophosphoglycerol | periplasm | - | ECS88_0499 | -
Cardiolipin synthase (periplasmic, n-C18:0) | 2 Phosphatidylglycerol (dioctadecanoyl, n-C18:0) <-> cardiolipin (tetraoctadecanoyl, n-C18:0) + Glycerol | periplasm | - | ECS88_0807 or ECS88_1317 | -
Cardiolipin hydrolase (periplasm, n-C18:0) | cardiolipin (tetraoctadecanoyl, n-C18:0) + H2O -> H+ + 1,2-dioctadecanoyl-sn-glycerol 3-phosphate + Phosphatidylglycerol (dioctadecanoyl, n-C18:0) | periplasm | - | - | -
Phosphatidate phosphatase (periplasmic, n-C18:0) | 1,2-dioctadecanoyl-sn-glycerol 3-phosphate + H2O -> Phosphate + 1,2-Diacyl-sn-glycerol (dioctadecanoyl, n-C18:0) | periplasm | - | ECS88_1418 | -
Phospholipase A1 (phosphatidate, n-C18:0) (periplasm) | H2O + 1,2-dioctadecanoyl-sn-glycerol 3-phosphate -> 2-octadecanoyl-sn-glycerol 3-phosphate + octadecanoate (n-C18:0) | periplasm | 3.1.1.32 | ECS88_4247 | -
Phospholipase A2 (phosphatidate, n-C18:0) (periplasm) | H2O + 1,2-dioctadecanoyl-sn-glycerol 3-phosphate -> H+ + octadecanoate (n-C18:0) + 1-octadecanoyl-sn-glycerol 3-phosphate | periplasm | 3.1.1.4 | ECS88_4247 | -
Lysophospholipase L1 (2-acylglycerophosphotidate, n-C18:0) (periplasm) | H2O + 1-octadecanoyl-sn-glycerol 3-phosphate -> H+ + octadecanoate (n-C18:0) + Glycerol 3-phosphate | periplasm | 3.1.1.5 | ECS88_0499 | -
Phospholipase A1 (phosphatidylglycerol, n-C18:0) (periplasm) | H2O + Phosphatidylglycerol (dioctadecanoyl, n-C18:0) -> H+ + 2-Acyl-sn-glycero-3-phosphoglycerol (n-C18:0) + octadecanoate (n-C18:0) | periplasm | - | ECS88_4247 | -
Phospholipase A2 (phosphatidylglycerol, n-C18:0) (periplasm) | H2O + Phosphatidylglycerol (dioctadecanoyl, n-C18:0) -> H+ + 1-Acyl-sn-glycero-3-phosphoglycerol (n-C18:0) + octadecanoate (n-C18:0) | periplasm | - | ECS88_4247 | -
Lysophospholipase L1 (2-acylglycerophosphoglycerol, n-C18:0) (periplasm) | 1-Acyl-sn-glycero-3-phosphoglycerol (n-C18:0) + H2O -> H+ + octadecanoate (n-C18:0) + Glycerophosphoglycerol | periplasm | - | ECS88_0499 | -
Cardiolipin synthase (periplasmic, n-C18:1) | 2 Phosphatidylglycerol (dioctadec-11-enoyl, n-C18:1) <-> Glycerol + cardiolipin (tetraoctadec-11-enoyl, n-C18:1) | periplasm | - | ECS88_0807 or ECS88_1317 | -
Cardiolipin hydrolase (periplasm, n-C18:1) | H2O + cardiolipin (tetraoctadec-11-enoyl, n-C18:1) -> H+ + Phosphatidylglycerol (dioctadec-11-enoyl, n-C18:1) + 1,2-dioctadec-11-enoyl-sn-glycerol 3-phosphate | periplasm | - | - | -
Phosphatidate phosphatase (periplasmic, n-C18:1) | H2O + 1,2-dioctadec-11-enoyl-sn-glycerol 3-phosphate -> Phosphate + 1,2-Diacyl-sn-glycerol (dioctadec-11-enoyl, n-C18:1) | periplasm | - | ECS88_1418 | -
Phospholipase A1 (phosphatidate, n-C18:1) (periplasm) | H2O + 1,2-dioctadec-11-enoyl-sn-glycerol 3-phosphate -> octadecenoate (n-C18:1) + 2-octadec-11-enoyl-sn-glycerol 3-phosphate | periplasm | - | ECS88_4247 | -
Phospholipase A2 (phosphatidate, n-C18:1) (periplasm) | H2O + 1,2-dioctadec-11-enoyl-sn-glycerol 3-phosphate -> H+ + octadecenoate (n-C18:1) + 1-octadec-11-enoyl-sn-glycerol 3-phosphate | periplasm | - | ECS88_4247 | -
Lysophospholipase L1 (2-acylglycerophosphotidate, n-C18:1) (periplasm) | H2O + 1-octadec-11-enoyl-sn-glycerol 3-phosphate -> H+ + octadecenoate (n-C18:1) + Glycerol 3-phosphate | periplasm | - | ECS88_0499 | -
Phospholipase A1 (phosphatidylglycerol, n-C18:1) (periplasm) | H2O + Phosphatidylglycerol (dioctadec-11-enoyl, n-C18:1) -> octadecenoate (n-C18:1) + H+ + 2-Acyl-sn-glycero-3-phosphoglycerol (n-C18:1) | periplasm | - | ECS88_4247 | -
Phospholipase A2 (phosphatidylglycerol, n-C18:1) (periplasm) | H2O + Phosphatidylglycerol (dioctadec-11-enoyl, n-C18:1) -> H+ + 1-Acyl-sn-glycero-3-phosphoglycerol (n-C18:1) + octadecenoate (n-C18:1) | periplasm | - | ECS88_4247 | -
Lysophospholipase L1 (2-acylglycerophosphoglycerol, n-C18:1) (periplasm) | 1-Acyl-sn-glycero-3-phosphoglycerol (n-C18:1) + H2O -> H+ + Glycerophosphoglycerol + octadecenoate (n-C18:1) | periplasm | - | ECS88_0499 | -
Phosphatidylglycerol phosphate phosphatase (periplasm, n-C14:0) | H2O + Phosphatidylglycerophosphate (ditetradecanoyl, n-C14:0) -> Phosphatidylglycerol (ditetradecanoyl, n-C14:0) + Phosphate | periplasm | - | ECS88_0413 or ECS88_1418 | -
Phosphatidylglycerol phosphate phosphatase (periplasm, n-C14:1) | Phosphatidylglycerophosphate (ditetradec-7-enoyl, n-C14:1) + H2O -> Phosphatidylglycerol (ditetradec-7-enoyl, n-C14:1) + Phosphate | periplasm | - | ECS88_0413 or ECS88_1418 | -
Phosphatidylglycerol phosphate phosphatase (periplasm, n-C16:0) | Phosphatidylglycerophosphate (dihexadecanoyl, n-C16:0) + H2O -> Phosphate + Phosphatidylglycerol (dihexadecanoyl, n-C16:0) | periplasm | 3.1.3.27 | ECS88_0413 or ECS88_1418 | -
Phosphatidylglycerol phosphate phosphatase (periplasm, n-C16:1) | H2O + Phosphatidylglycerophosphate (dihexadec-9-enoyl, n-C16:1) -> Phosphatidylglycerol (dihexadec-9-enoyl, n-C16:1) + Phosphate | periplasm | 3.1.3.27 | ECS88_0413 or ECS88_1418 | -
Phosphatidylglycerol phosphate phosphatase (periplasm, n-C18:0) | H2O + Phosphatidylglycerophosphate (dioctadecanoyl, n-C18:0) -> Phosphate + Phosphatidylglycerol (dioctadecanoyl, n-C18:0) | periplasm | 3.1.3.27 | ECS88_0413 or ECS88_1418 | -
Phosphatidylglycerol phosphate phosphatase (periplasm, n-C18:1) | H2O + Phosphatidylglycerophosphate (dioctadec-11-enoyl, n-C18:1) -> Phosphatidylglycerol (dioctadec-11-enoyl, n-C18:1) + Phosphate | periplasm | 3.1.3.27 | ECS88_0413 or ECS88_1418 | -
Phospholipase A1 (phosphatidylethanolamine, n-C12:0) (periplasm) | H2O + phosphatidylethanolamine (didodecanoyl, n-C12:0) -> 2-Acyl-sn-glycero-3-phosphoethanolamine (n-C12:0) + Dodecanoate (n-C12:0) + H+ | periplasm | - | ECS88_4247 | -
Phospholipase A1 (phosphatidylethanolamine, n-C14:0) (periplasm) | H2O + phosphatidylethanolamine (ditetradecanoyl, n-C14:0) -> 2-Acyl-sn-glycero-3-phosphoethanolamine (n-C14:0) + H+ + tetradecanoate (n-C14:0) | periplasm | - | ECS88_4247 | -
Phospholipase A1 (phosphatidylethanolamine, n-C14:1) (periplasm) | phosphatidylethanolamine (ditetradec-7-enoyl, n-C14:1) + H2O -> H+ + 2-Acyl-sn-glycero-3-phosphoethanolamine (n-C14:1) + tetradecenoate (n-C14:1) | periplasm | - | ECS88_4247 | -
Phospholipase A1 (phosphatidylethanolamine, n-C16:0) (periplasm) | phosphatidylethanolamine (dihexadecanoyl, n-C16:0) + H2O -> H+ + Hexadecanoate (n-C16:0) + 2-Acyl-sn-glycero-3-phosphoethanolamine (n-C16:0) | periplasm | 3.1.1.32 | ECS88_4247 | -
Phospholipase A1 (phosphatidylethanolamine, n-C16:1) (periplasm) | H2O + phosphatidylethanolamine (dihexadec-9enoyl, n-C16:1) -> Hexadecenoate (n-C16:1) + 2-Acyl-sn-glycero-3-phosphoethanolamine (n-C16:1) + H+ | periplasm | - | ECS88_4247 | -
Phospholipase A1 (phosphatidylethanolamine, n-C18:0) (periplasm) | H2O + phosphatidylethanolamine (dioctadecanoyl, n-C18:0) -> H+ + 2-Acyl-sn-glycero-3-phosphoethanolamine (n-C18:0) + octadecanoate (n-C18:0) | periplasm | 3.1.1.32 | ECS88_4247 | -
Phospholipase A1 (phosphatidylethanolamine, n-C18:1) (periplasm) | H2O + phosphatidylethanolamine (dioctadec-11-enoyl, n-C18:1) -> octadecenoate (n-C18:1) + H+ + 2-Acyl-sn-glycero-3-phosphoethanolamine (n-C18:1) | periplasm | - | ECS88_4247 | -
Phospholipase A2 (phosphatidylethanolamine, n-C12:0) (periplasm) | H2O + phosphatidylethanolamine (didodecanoyl, n-C12:0) -> 1-Acyl-sn-glycero-3-phosphoethanolamine (n-C12:0) + Dodecanoate (n-C12:0) + H+ | periplasm | - | ECS88_4247 | -
Lysophospholipase L1 (2-acylglycerophosphoethanolamine, n-C12:0) (periplasm) | 1-Acyl-sn-glycero-3-phosphoethanolamine (n-C12:0) + H2O -> Dodecanoate (n-C12:0) + H+ + sn-Glycero-3-phosphoethanolamine | periplasm | - | ECS88_0499 | -
Glycerophosphodiester phosphodiesterase (Glycerophosphoethanolamine) | sn-Glycero-3-phosphoethanolamine + H2O -> H+ + Glycerol 3-phosphate + Ethanolamine | periplasm | 3.1.4.2, 3.1.4.46 | ECS88_2386 | -
Phospholipase A2 (phosphatidylethanolamine, n-C14:0) (periplasm) | H2O + phosphatidylethanolamine (ditetradecanoyl, n-C14:0) -> H+ + 1-Acyl-sn-glycero-3-phosphoethanolamine (n-C14:0) + tetradecanoate (n-C14:0) | periplasm | - | ECS88_4247 | -
Lysophospholipase L1 (2-acylglycerophosphoethanolamine, n-C14:0) (periplasm) | H2O + 1-Acyl-sn-glycero-3-phosphoethanolamine (n-C14:0) -> H+ + sn-Glycero-3-phosphoethanolamine + tetradecanoate (n-C14:0) | periplasm | - | ECS88_0499 | -
Phospholipase A2 (phosphatidylethanolamine, n-C14:1) (periplasm) | H2O + phosphatidylethanolamine (ditetradec-7-enoyl, n-C14:1) -> H+ + 1-Acyl-sn-glycero-3-phosphoethanolamine (n-C14:1) + tetradecenoate (n-C14:1) | periplasm | - | ECS88_4247 | -
Lysophospholipase L1 (2-acylglycerophosphoethanolamine, n-C14:1) (periplasm) | H2O + 1-Acyl-sn-glycero-3-phosphoethanolamine (n-C14:1) -> H+ + sn-Glycero-3-phosphoethanolamine + tetradecenoate (n-C14:1) | periplasm | - | ECS88_0499 | -
Phospholipase A2 (phosphatidylethanolamine, n-C16:0) (periplasm) | H2O + phosphatidylethanolamine (dihexadecanoyl, n-C16:0) -> H+ + Hexadecanoate (n-C16:0) + 1-Acyl-sn-glycero-3-phosphoethanolamine (n-C16:0) | periplasm | - | ECS88_4247 | -
Lysophospholipase L1 (2-acylglycerophosphoethanolamine, n-C16:0) (periplasm) | H2O + 1-Acyl-sn-glycero-3-phosphoethanolamine (n-C16:0) -> H+ + Hexadecanoate (n-C16:0) + sn-Glycero-3-phosphoethanolamine | periplasm | - | ECS88_0499 | -
Phospholipase A2 (phosphatidylethanolamine, n-C16:1) (periplasm) | H2O + phosphatidylethanolamine (dihexadec-9enoyl, n-C16:1) -> H+ + 1-Acyl-sn-glycero-3-phosphoethanolamine (n-C16:1) + Hexadecenoate (n-C16:1) | periplasm | - | ECS88_4247 | -
Lysophospholipase L1 (2-acylglycerophosphoethanolamine, n-C16:1) (periplasm) | 1-Acyl-sn-glycero-3-phosphoethanolamine (n-C16:1) + H2O -> H+ + Hexadecenoate (n-C16:1) + sn-Glycero-3-phosphoethanolamine | periplasm | - | ECS88_0499 | -
Phospholipase A2 (phosphatidylethanolamine, n-C18:0) (periplasm) | H2O + phosphatidylethanolamine (dioctadecanoyl, n-C18:0) -> H+ + octadecanoate (n-C18:0) + 1-Acyl-sn-glycero-3-phosphoethanolamine (n-C18:0) | periplasm | - | ECS88_4247 | -
Lysophospholipase L1 (2-acylglycerophosphoethanolamine, n-C18:0) (periplasm) | H2O + 1-Acyl-sn-glycero-3-phosphoethanolamine (n-C18:0) -> H+ + sn-Glycero-3-phosphoethanolamine + octadecanoate (n-C18:0) | periplasm | - | ECS88_0499 | -
Phospholipase A2 (phosphatidylethanolamine, n-C18:1) (periplasm) | H2O + phosphatidylethanolamine (dioctadec-11-enoyl, n-C18:1) -> H+ + octadecenoate (n-C18:1) + 1-Acyl-sn-glycero-3-phosphoethanolamine (n-C18:1) | periplasm | - | ECS88_4247 | -
Lysophospholipase L1 (2-acylglycerophosphoethanolamine, n-C18:1) (periplasm) | 1-Acyl-sn-glycero-3-phosphoethanolamine (n-C18:1) + H2O -> H+ + octadecenoate (n-C18:1) + sn-Glycero-3-phosphoethanolamine | periplasm | - | ECS88_0499 | -

Subsystem: Glycerophospholipid Metabolism